One subsystem of Model Exported from COBRA Toolbox (VorholtLab/PhyllosphereDynamics), a genome-scale metabolic model of an organism or community that the file does not name: 15 reactions and 18 genes.

- L-Aspartate + ATP <-> 4-Phospho-L-aspartate + ADP in the cytosol. Aspartate kinase (EC 2.7.2.4), encoded by WP_062423988.1.
- L-Aspartate 4-semialdehyde + Nicotinamide adenine dinucleotide phosphate + Phosphate <-> 4-Phospho-L-aspartate + H+ + Nicotinamide adenine dinucleotide phosphate - reduced in the cytosol. Aspartate-semialdehyde dehydrogenase (EC 1.2.1.11), encoded by WP_062423536.1.
- Choline sulfate + H_2O -> Choline + H+ + Sulfate in the cytosol. CHOLINE-SULFATASE-RXN (EC 3.1.6.6), encoded by WP_062442862.1.
- Choline + Nicotinamide adenine dinucleotide -> Betaine aldehyde + H+ + Nicotinamide adenine dinucleotide - reduced in the cytosol. Choline dehydrogenase (EC 1.1.1.1), encoded by WP_062438286.1 or WP_062440474.1 or WP_062442708.1.
- Betaine aldehyde + H_2O + Nicotinamide adenine dinucleotide -> Glycine betaine + 2 H+ + Nicotinamide adenine dinucleotide - reduced in the cytosol. Betaine-aldehyde dehydrogenase (EC 1.2.1.8), encoded by WP_062440471.1 or WP_200924740.1.
- Betaine aldehyde + H_2O + Nicotinamide adenine dinucleotide phosphate -> Glycine betaine + 2 H+ + Nicotinamide adenine dinucleotide phosphate - reduced in the cytosol. Betaine-aldehyde dehydrogenase (EC 1.2.1.8), encoded by WP_200924740.1.
- H_2O + O_2 + Sarcosine -> Formaldehyde + Glycine + Hydrogen peroxide in the cytosol. Sarcosine oxidase (EC 1.5.3.1), encoded by WP_062440535.1 or (WP_062427831.1 and WP_062439490.1 and WP_062439493.1 and WP_062439496.1).
- Glycine + H+ + Succinyl-CoA <-> 5-Amino-4-oxopentanoate + CO_2 + Coenzyme A in the cytosol. ALAS, no gene assigned.
- Acetyl-CoA + Glycine <-> L-2-Amino-3-oxobutanoate + Coenzyme A in the cytosol. Glycine C-acetyltransferase (EC 2.3.1.29, 2.3.1.37), no gene assigned.
- D-Serine -> Ammonium + Pyruvate in the cytosol. D-serine deaminase (EC 4.3.1.18), encoded by WP_062425376.1 or WP_062443421.1.
- Pyruvate + L-Serine -> L-Alanine + Hydroxypyruvate in the cytosol. Serine-pyruvate aminotransferase (EC 2.6.1.51), encoded by WP_062443597.1.
- Nicotinamide adenine dinucleotide + L-Threonine -> L-2-Amino-3-oxobutanoate + H+ + Nicotinamide adenine dinucleotide - reduced in the cytosol. L-threonine dehydrogenase (EC 1.1.1.103), encoded by WP_062442708.1.
- L-Aspartate 4-semialdehyde + H+ + Nicotinamide adenine dinucleotide - reduced -> L-Homoserine + Nicotinamide adenine dinucleotide in the cytosol. Homoserine dehydrogenase  NADH   irreversible (EC 1.1.1.3), encoded by WP_062437604.1.
- L-Homoserine + Nicotinamide adenine dinucleotide phosphate <-> L-Aspartate 4-semialdehyde + H+ + Nicotinamide adenine dinucleotide phosphate - reduced in the cytosol. Homoserine dehydrogenase (NADPH) (EC 1.1.1.3), encoded by WP_062437604.1.
- ATP + L-Homoserine -> ADP + H+ + O-Phospho-L-homoserine in the cytosol. Homoserine kinase (EC 2.7.1.39), encoded by WP_062438398.1.

Genes: WP_062423536.1, WP_062423988.1, WP_062440471.1, WP_200924740.1, WP_062438286.1, WP_062440474.1, WP_062442708.1, WP_062442862.1, WP_062437604.1, WP_062438398.1, WP_062440535.1, WP_062427831.1, WP_062439490.1, WP_062439493.1, WP_062439496.1, WP_062425376.1, WP_062443421.1, WP_062443597.1

Subsystem: Glycine, serine, alanine and threonine metabolism